EMBL GEMs Rahnella aquatilis HX2: Glutamate metabolism
Organism: Rahnella aquatilis HX2
6 reactions and 8 genes.
The model file names no subsystems; reactions are grouped by the subsystem or pathway that their identifiers have in BiGG, VMH, KEGG or MetaCyc, so a group may be only a fragment of its pathway.

1. Glutaminase (GLUNpp), EC 6.3.5.5
   L-Glutamine + H2O → L-Glutamate + Ammonium  (periplasm)
   Genes: WP_013575366.1

2. Glutamine synthetase (GLNS), EC 6.3.1.2
   ATP + L-Glutamate + Ammonium → ADP + L-Glutamine + H+ + Phosphate  (cytosol)
   Genes: WP_015690611.1 or WP_049804358.1

3. Glutaminase (GLUN), EC 6.3.5.5
   L-Glutamine + H2O → L-Glutamate + Ammonium  (cytosol)
   Genes: WP_013576185.1 or WP_013576837.1

4. Glutamate dehydrogenase  NAD (GLUDxi), EC 1.4.1.4
   L-Glutamate + H2O + NAD+ → 2-Oxoglutarate + H+ + NADH + Ammonium  (cytosol)
   Genes: WP_014411582.1

5. Glutamate dehydrogenase (NADP) (GLUDy), EC 1.4.1.4
   L-Glutamate + H2O + NADP+ ⇌ 2-Oxoglutarate + H+ + NADPH + Ammonium  (cytosol)
   Genes: WP_014411582.1

6. Glutamate synthase (NADPH) (GLUSy), EC 1.4.1.13
   2-Oxoglutarate + L-Glutamine + H+ + NADPH → 2 L-Glutamate + NADP+  (cytosol)
   Genes: WP_013577235.1 and WP_015690519.1

Genes: WP_015690611.1, WP_049804358.1, WP_014411582.1, WP_013576185.1, WP_013576837.1, WP_013575366.1, WP_013577235.1, WP_015690519.1